One subsystem of 100176.0 (lanl/friendlyNets), a genome-scale metabolic model of Papillibacter cinnamivorans: 18 reactions and 18 genes.
The model file names no subsystems; reactions are grouped by the subsystem or pathway that their identifiers have in BiGG, VMH, KEGG or MetaCyc, so a group may be only a fragment of its pathway.

1. ATP:shikimate 3-phosphotransferase, EC 2.7.1.71
   Shikimate + ATP → 3-phosphoshikimate + ADP + H+  (cytosol)
   Genes: SMC87607.1 or SMC76702.1

2. Phosphoenolpyruvate:3-phosphoshikimate 5-O-(1-carboxyvinyl)-transferase, EC 2.5.1.19
   Phosphoenolpyruvate + 3-phosphoshikimate ⇌ Phosphate + 5-O--1-Carboxyvinyl-3-phosphoshikimate  (cytosol)
   Genes: SMC76669.1

3. 5-O-(1-Carboxyvinyl)-3-phosphoshikimate phosphate-lyase (chorismate-forming), EC 4.2.3.5
   5-O--1-Carboxyvinyl-3-phosphoshikimate → Phosphate + Chorismate  (cytosol)
   Genes: SMC76681.1

4. Chorismate pyruvate-lyase (amino-accepting), EC 4.1.3.27
   Chorismate + L-Glutamine → Anthranilate + Pyruvate + L-Glutamate + H+  (cytosol)
   Genes: SMC86782.1 and SMC86775.1

5. N-(5-Phospho-D-ribosyl)anthranilate:pyrophosphate phosphoribosyl-transferase, EC 2.4.2.18
   Anthranilate + PRPP → PPi + H+ + N-5-phosphoribosyl-anthranilate  (cytosol)
   Genes: SMC86768.1

6. N-(5-Phospho-beta-D-ribosyl)anthranilate ketol-isomerase, EC 5.3.1.24
   N-5-phosphoribosyl-anthranilate ⇌ 1-(2-carboxyphenylamino)-1-deoxyribulose 5-phosphate  (cytosol)
   Genes: SMC86759.1

7. 1-(2-Carboxyphenylamino)-1-deoxy-D-ribulose-5-phosphate carboxy-lyase(cyclizing), EC 4.1.1.48
   H+ + 1-(2-carboxyphenylamino)-1-deoxyribulose 5-phosphate → H2O + CO2 + Indoleglycerol phosphate  (cytosol)
   Genes: SMC86762.1

8. (1S,2R)-1-C-(indol-3-yl)glycerol 3-phosphate D-glyceraldehyde-3-phosphate-lyase, EC 4.1.2.8, 4.2.1.20
   Indoleglycerol phosphate ⇌ Glyceraldehyde3-phosphate + indol  (cytosol)
   Genes: SMC70311.1 and SMC70304.1

9. L-serine hydro-lyase (adding indole; L-tryptophan-forming), EC 4.2.1.122, 4.2.1.20
   L-Serine + indol → L-Tryptophan + H2O  (cytosol)
   Genes: SMC70311.1 and SMC70304.1

10. Chorismate pyruvatemutase, EC 5.4.99.5
   Chorismate → Prephenate  (cytosol)
   Genes: SMC76692.1 or SMC76692.1

11. Prephenate:NAD+ oxidoreductase(decarboxylating), EC 1.3.1.12
   Prephenate + NAD → p-hydroxyphenylpyruvate + NADH + CO2  (cytosol)
   Genes: SMC76259.1 or SMC76669.1

12. Prephenate:NADP+ oxidoreductase(decarboxylating), EC 1.3.1.13
   NADP + Prephenate → NADPH + CO2 + p-hydroxyphenylpyruvate  (cytosol)
   Genes: SMC76259.1

13. prephenate hydro-lyase (decarboxylating; phenylpyruvate-forming), EC 4.2.1.51, 4.2.1.91
   H+ + Prephenate → Phenylpyruvate + H2O + CO2  (cytosol)
   Genes: SMC76692.1 or SMC76692.1

14. chorismate pyruvate-lyase (amino-accepting; anthranilate-forming), EC 4.1.3.27
   NH3 + Chorismate → H2O + Pyruvate + H+ + Anthranilate  (cytosol)
   Genes: SMC86782.1 and SMC86775.1

15. Shikimate:NADP+ 3-oxidoreductase, EC 1.1.1.25, 1.1.1.282
   NADP + Shikimate ⇌ 3-Dehydroshikimate + NADPH + H+  (cytosol)
   Genes: SMC76738.1

16. Phosphoenolpyruvate:D-erythrose-4-phosphate C-(1-carboxyvinyl)transferase (phosphate hydrolysing, 2-carboxy-2-oxoethyl-forming), EC 2.5.1.54, 4.1.2.15
   H2O + Phosphoenolpyruvate + D-Erythrose4-phosphate → Phosphate + DAHP  (cytosol)
   Genes: SMC76248.1 or SMC76648.1

17. 2-Dehydro-3-deoxy-D-arabino-heptonate 7-phosphate phosphate-lyase (cyclyzing), EC 4.2.3.4
   DAHP → 5-Dehydroquinate + Phosphate  (cytosol)
   Genes: SMC76657.1

18. 3-Dehydroquinate hydro-lyase, EC 4.2.1.10
   5-Dehydroquinate → H2O + 3-Dehydroshikimate  (cytosol)
   Genes: SMC76724.1

Subsystem: Phenylalanine, tyrosine and tryptophan biosynthesis